One subsystem of Lactobacillus rhamnosus strain ASCC 290 (Tjmoutinho/Lactobacillus), a genome-scale metabolic model of Lacticaseibacillus rhamnosus: 3 reactions and 1 gene.
The model file names no subsystems; reactions are grouped by the subsystem or pathway that their identifiers have in BiGG, VMH, KEGG or MetaCyc, so a group may be only a fragment of its pathway.

- H2O + NAD + Geranial <=> NADH + 2 H+ + Geranic acid in the cytosol. rxn07875 (EC 1.2.1.-, 1.2.1.86), encoded by 47715_._129_._peg_._2792.
- H2O + NAD + (R)-(+)-Citronellal <=> NADH + 2 H+ + Citronellate in the cytosol. rxn07876 (EC 1.2.1.-), encoded by 47715_._129_._peg_._2792.
- H2O + NAD + (S)-(-)-Citronellal <=> NADH + 2 H+ + Citronellate in the cytosol. rxn07885 (EC 1.2.1.-), encoded by 47715_._129_._peg_._2792.

Subsystem: Geraniol degradation